A KEGG organism pathway
Organism: Helicobacter pylori Aklavik117 (Prokaryotes > Bacteria > Campylobacterota > Helicobacter)
The steps and any description are KEGG's general ones. This genome's genes are matched to them by orthology.

## Reactions
* L-Aspartate => 4-Phospho-L-aspartate. ATP + L-Aspartate <=> ADP + 4-Phospho-L-aspartate (R00480, EC 2.7.2.4). Catalysed by aspartate kinase: HPAKL117_05820.
* Pyruvate + L-Aspartate 4-semialdehyde => (2S,4S)-4-Hydroxy-2,3,4,5-tetrahydrodipicolinate. L-Aspartate 4-semialdehyde + Pyruvate <=> (2S,4S)-4-Hydroxy-2,3,4,5-tetrahydrodipicolinate + H2O (R10147, EC 4.3.3.7). Catalysed by 4-hydroxy-tetrahydrodipicolinate synthase: HPAKL117_02120.
* (2S,4S)-4-Hydroxy-2,3,4,5-tetrahydrodipicolinate => 2,3,4,5-Tetrahydrodipicolinate. 2,3,4,5-Tetrahydrodipicolinate + NAD+ + H2O <=> (2S,4S)-4-Hydroxy-2,3,4,5-tetrahydrodipicolinate + NADH + H+ (R04198, EC 1.17.1.8). Catalysed by 4-hydroxy-tetrahydrodipicolinate reductase: HPAKL117_02545.
* (2S,4S)-4-Hydroxy-2,3,4,5-tetrahydrodipicolinate => 2,3,4,5-Tetrahydrodipicolinate. 2,3,4,5-Tetrahydrodipicolinate + NADP+ + H2O <=> (2S,4S)-4-Hydroxy-2,3,4,5-tetrahydrodipicolinate + NADPH + H+ (R04199, EC 1.17.1.8). Catalysed by 4-hydroxy-tetrahydrodipicolinate reductase: HPAKL117_02545.

## Other genes on the map
* HPAKL117_05630: aspartate-semialdehyde dehydrogenase [K00133; EC 1.2.1.11]

Name of this pathway: Monobactam biosynthesis - Helicobacter pylori Aklavik117
KEGG pathway hpya00261
Class: Metabolism > Biosynthesis of other secondary metabolites
